sucrose degradation III (sucrose invertase) in an organism or community that the file does not name
Subsystem of PC (cumbof/muODE), a genome-scale metabolic model of an organism or community that the file does not name. It holds 47 reactions and 5 genes.

1. sucrose glucohydrolase, EC 3.2.1.26, 3.2.1.48
   H2O + Sucrose => D-Glucose + D-Fructose  (cytosol)
   Genes: CP102288_1_27 or CP102288_1_2815

2. ATP:D-glucose 6-phosphotransferase, EC 2.7.1.1, 2.7.1.2
   D-Glucose + ATP => H+ + ADP + D-glucose-6-phosphate  (cytosol)
   Genes: CP102288_1_376

3. D-glucose-6-phosphate aldose-ketose-isomerase, EC 5.3.1.9
   D-glucose-6-phosphate <=> D-fructose-6-phosphate  (cytosol)
   Genes: CP102288_1_1556 or CP102288_1_175

4. beta-D-Glucose 6-phosphate ketol-isomerase, EC 5.3.1.9
   beta-D-Glucose 6-phosphate <=> D-fructose-6-phosphate  (cytosol)
   Genes: CP102288_1_1556 or CP102288_1_175

5. alpha-D-Glucose 6-phosphate ketol-isomerase, EC 5.3.1.9
   D-glucose-6-phosphate <=> beta-D-Glucose 6-phosphate  (cytosol)
   Genes: CP102288_1_1556 or CP102288_1_175

6. ITP:D-glucose 6-phosphotransferase, EC 2.7.1.1, 2.7.1.2
   D-Glucose + ITP => H+ + D-glucose-6-phosphate + IDP  (cytosol)
   Genes: CP102288_1_376

7. dATP:D-glucose 6-phosphotransferase, EC 2.7.1.1, 2.7.1.2
   D-Glucose + dATP => H+ + D-glucose-6-phosphate + dADP  (cytosol)
   Genes: CP102288_1_376

8. ATP:D-fructose 6-phosphotransferase, EC 2.7.1.1, 2.7.1.2
   ATP + D-Fructose => H+ + ADP + D-fructose-6-phosphate  (cytosol)
   Genes: CP102288_1_376

9. ITP:D-fructose 6-phosphotransferase, EC 2.7.1.1, 2.7.1.2
   ITP + D-Fructose => H+ + IDP + D-fructose-6-phosphate  (cytosol)
   Genes: CP102288_1_376

10. dATP:D-fructose 6-phosphotransferase, EC 2.7.1.1, 2.7.1.2
   D-Fructose + dATP => H+ + D-fructose-6-phosphate + dADP  (cytosol)
   Genes: CP102288_1_376

11. ATP:D-fructose 6-phosphotransferase, EC 2.7.1.1, 2.7.1.2
   ATP + D-Fructose => H+ + ADP + 6-O-phosphonato-beta-D-fructofuranose  (cytosol)
   Genes: CP102288_1_376

12. alpha-D-Glucose 6-phosphate ketol-isomerase, EC 5.3.1.9
   6-O-phosphonato-alpha-D-glucopyranose <=> 6-O-phosphonato-beta-D-fructofuranose  (cytosol)
   Genes: CP102288_1_1556 or CP102288_1_175

13. ITP:D-fructose 6-phosphotransferase, EC 2.7.1.1, 2.7.1.2
   ITP + D-Fructose => H+ + IDP + 6-O-phosphonato-beta-D-fructofuranose  (cytosol)
   Genes: CP102288_1_376

14. dATP:D-fructose 6-phosphotransferase, EC 2.7.1.1, 2.7.1.2
   D-Fructose + dATP => H+ + dADP + 6-O-phosphonato-beta-D-fructofuranose  (cytosol)
   Genes: CP102288_1_376

15. ATP:D-mannose 6-phosphotransferase, EC 2.7.1.1, 2.7.1.2
   ATP + D-Mannose => H+ + ADP + D-mannose-6-phosphate  (cytosol)
   Genes: CP102288_1_376

16. ITP:D-mannose 6-phosphotransferase, EC 2.7.1.1, 2.7.1.2
   ITP + D-Mannose => H+ + IDP + D-mannose-6-phosphate  (cytosol)
   Genes: CP102288_1_376

17. dATP:D-mannose 6-phosphotransferase, EC 2.7.1.1, 2.7.1.2
   dATP + D-Mannose => H+ + D-mannose-6-phosphate + dADP  (cytosol)
   Genes: CP102288_1_376

18. ATP:beta-D-glucose 6-phosphotransferase, EC 2.7.1.1, 2.7.1.2
   beta-D-Glucose + ATP => H+ + ADP + beta-D-Glucose 6-phosphate  (cytosol)
   Genes: CP102288_1_376

19. ATP:D-glucosamine 6-phosphotransferase, EC 2.7.1.1, 2.7.1.2
   ATP + GLUM => H+ + ADP + D-Glucosamine phosphate  (cytosol)
   Genes: CP102288_1_376

20. ITP:D-glucosamine 6-phosphotransferase, EC 2.7.1.1, 2.7.1.2
   ITP + GLUM => H+ + IDP + D-Glucosamine phosphate  (cytosol)
   Genes: CP102288_1_376

21. dATP:D-glucosamine 6-phosphotransferase, EC 2.7.1.1, 2.7.1.2
   dATP + GLUM => H+ + D-Glucosamine phosphate + dADP  (cytosol)
   Genes: CP102288_1_376

22. Raffinose fructohydrolase, EC 3.2.1.26, 3.2.1.48
   H2O + Melitose => D-Fructose + Melibiose  (cytosol)
   Genes: CP102288_1_27

23. ATP:D-hexose 6-phosphotransferase, EC 2.7.1.1, 2.7.1.2
   ATP + D-Hexose => ADP + D-Hexose 6-phosphate  (cytosol)
   Genes: CP102288_1_376

24. ITP:D-hexose 6-phosphotransferase, EC 2.7.1.1, 2.7.1.2
   ITP + D-Hexose => IDP + D-Hexose 6-phosphate  (cytosol)
   Genes: CP102288_1_376

25. dATP:D-hexose 6-phosphotransferase, EC 2.7.1.1, 2.7.1.2
   dATP + D-Hexose => dADP + D-Hexose 6-phosphate  (cytosol)
   Genes: CP102288_1_376

26. ATP:D-hexose 6-phosphotransferase, EC 2.7.1.1, 2.7.1.2
   ATP + Sorbitol => H+ + ADP + Sorbitol 6-phosphate  (cytosol)
   Genes: CP102288_1_376

27. ITP:D-hexose 6-phosphotransferase, EC 2.7.1.1, 2.7.1.2
   ITP + Sorbitol => H+ + IDP + Sorbitol 6-phosphate  (cytosol)
   Genes: CP102288_1_376

28. dATP:D-hexose 6-phosphotransferase, EC 2.7.1.1, 2.7.1.2
   dATP + Sorbitol => H+ + dADP + Sorbitol 6-phosphate  (cytosol)
   Genes: CP102288_1_376

29. Stachyose fructohydrolase, EC 3.2.1.26, 3.2.1.48
   H2O + Stachyose => D-Fructose + Manninotriose  (cytosol)
   Genes: CP102288_1_27

30. Sucrose 6-phosphate fructohydrolase, EC 3.2.1.26, 3.2.1.48
   H2O + 6-Phosphosucrose => D-glucose-6-phosphate + D-Fructose  (cytosol)
   Genes: CP102288_1_27

31. ITP:D-glucose 6-phosphotransferase, EC 2.7.1.1, 2.7.1.2
   beta-D-Glucose + ITP => H+ + IDP + beta-D-Glucose 6-phosphate  (cytosol)
   Genes: CP102288_1_376

32. sucrose alpha-glucohydrolase, EC 3.2.1.26, 3.2.1.48
   H2O + Sucrose => ALPHA-D-GLUCOSE + FRUCTOSE  (cytosol)
   Genes: CP102288_1_27

33. ITP:D-glucose 6-phosphotransferase, EC 2.7.1.1, 2.7.1.2
   ITP + ALPHA-D-GLUCOSE => H+ + IDP + 6-O-phosphonato-alpha-D-glucopyranose  (cytosol)
   Genes: CP102288_1_376

34. dATP:D-glucose 6-phosphotransferase, EC 2.7.1.1, 2.7.1.2
   dATP + ALPHA-D-GLUCOSE => H+ + dADP + 6-O-phosphonato-alpha-D-glucopyranose  (cytosol)
   Genes: CP102288_1_376

35. ATP:alpha-D-glucose 6-phosphotransferase, EC 2.7.1.1, 2.7.1.2
   ATP + ALPHA-D-GLUCOSE => H+ + ADP + 6-O-phosphonato-alpha-D-glucopyranose  (cytosol)
   Genes: CP102288_1_376

36. ATP:D-fructose 6-phosphotransferase, EC 2.7.1.1, 2.7.1.2
   ATP + FRUCTOSE => H+ + ADP + 6-O-phosphonato-beta-D-fructofuranose  (cytosol)
   Genes: CP102288_1_376

37. dATP:D-glucose 6-phosphotransferase, EC 2.7.1.1, 2.7.1.2
   beta-D-Glucose + dATP => H+ + dADP + beta-D-Glucose 6-phosphate  (cytosol)
   Genes: CP102288_1_376

38. ATP:D-mannose 6-phosphotransferase, EC 2.7.1.1, 2.7.1.2
   ATP + ALPHA-D-MANNOSE => H+ + ADP + D-mannose-6-phosphate  (cytosol)
   Genes: CP102288_1_376

39. ATP:D-mannose 6-phosphotransferase, EC 2.7.1.1, 2.7.1.2
   ATP + beta-D-Mannose => H+ + ADP + D-mannose-6-phosphate  (cytosol)
   Genes: CP102288_1_376

40. ITP:D-mannose 6-phosphotransferase, EC 2.7.1.1, 2.7.1.2
   ITP + ALPHA-D-MANNOSE => H+ + IDP + D-mannose-6-phosphate  (cytosol)
   Genes: CP102288_1_376

41. ITP:D-mannose 6-phosphotransferase, EC 2.7.1.1, 2.7.1.2
   ITP + beta-D-Mannose => H+ + IDP + D-mannose-6-phosphate  (cytosol)
   Genes: CP102288_1_376

42. dATP:D-mannose 6-phosphotransferase, EC 2.7.1.1, 2.7.1.2
   dATP + ALPHA-D-MANNOSE => H+ + D-mannose-6-phosphate + dADP  (cytosol)
   Genes: CP102288_1_376

43. dATP:D-mannose 6-phosphotransferase, EC 2.7.1.1, 2.7.1.2
   dATP + beta-D-Mannose => H+ + D-mannose-6-phosphate + dADP  (cytosol)
   Genes: CP102288_1_376

44. ATP:D-glucosamine 6-phosphotransferase, EC 2.7.1.1, 2.7.1.2
   ATP + beta-D-Glucosamine => H+ + ADP + D-Glucosamine phosphate  (cytosol)
   Genes: CP102288_1_376

45. ITP:D-glucosamine 6-phosphotransferase, EC 2.7.1.1, 2.7.1.2
   ITP + beta-D-Glucosamine => H+ + IDP + D-Glucosamine phosphate  (cytosol)
   Genes: CP102288_1_376

46. dATP:D-glucosamine 6-phosphotransferase, EC 2.7.1.1, 2.7.1.2
   dATP + beta-D-Glucosamine => H+ + D-Glucosamine phosphate + dADP  (cytosol)
   Genes: CP102288_1_376

47. R06102, EC 3.2.1.26, 3.2.1.48
   H2O + 6-Phosphosucrose => 6-O-phosphonato-alpha-D-glucopyranose + FRUCTOSE  (cytosol)
   Genes: CP102288_1_27